Cardiolipin Biosynthesis CL(11:0/14:0/i-24:0/a-25:0) (PW186001)

Organism: Homo sapiens
Category: Metabolic

Description
Cardiolipin (CL) is an important component of the inner mitochondrial membrane where it constitutes about 20% of the total lipid composition. It is essential for the optimal function of numerous enzymes that are involved in mitochondrial energy metabolism (Wikipedia). Cardiolipin biosynthesis occurs mainly in the mitochondria, but there also exists an alternative synthesis route for CDP-diacylglycerol that takes place in the endoplasmic reticulum. This second route may supplement this pathway. All membrane-localized enzymes are coloured dark green in the image. First, dihydroxyacetone phosphate (or glycerone phosphate) from glycolysis is used by the cytosolic enzyme glycerol-3-phosphate dehydrogenase [NAD(+)] to synthesize sn-glycerol 3-phosphate. Second, the mitochondrial outer membrane enzyme glycerol-3-phosphate acyltransferase esterifies an acyl-group to the sn-1 position of sn-glycerol 3-phosphate to form 1-acyl-sn-glycerol 3-phosphate (lysophosphatidic acid or LPA). Third, the enzyme 1-acyl-sn-glycerol-3-phosphate acyltransferase converts LPA into phosphatidic acid (PA or 1,2-diacyl-sn-glycerol 3-phosphate) by esterifying an acyl-group to the sn-2 position of the glycerol backbone. PA is then transferred to the inner mitochondrial membrane to continue cardiolipin synthesis. Fourth, magnesium-dependent phosphatidate cytidylyltransferase catalyzes the conversion of PA into CDP-diacylglycerol. Fifth, CDP-diacylglycerol--glycerol-3-phosphate 3-phosphatidyltransferase synthesizes phosphatidylglycerophosphate (PGP). Sixth, phosphatidylglycerophosphatase and protein-tyrosine phosphatase dephosphorylates PGP to form phosphatidylglycerol (PG). Last, cardiolipin synthase catalyzes the synthesis of cardiolipin by transferring a phosphatidyl group from a second CDP-diacylglycerol to PG. It requires a divalent metal cation cofactor.

Reactions among these elements
1. Dihydroxyacetone phosphate + NADH => Glycerol 3-phosphate + NAD; catalyst: Glycerol-3-phosphate dehydrogenase [NAD(+)], cytoplasmic (GPD1)

Proteins
Glycerol-3-phosphate dehydrogenase [NAD(+)], cytoplasmic (GPD1, P21695); 1-Acyl-sn-glycerol-3-phosphate acyltransferase epsilon (AGPAT5, Q9NUQ2); Phosphatidate cytidylyltransferase 2 (CDS2, O95674); CDP-diacylglycerol--glycerol-3-phosphate 3-phosphatidyltransferase, mitochondrial (PGS1, Q32NB8); Phosphatidylglycerophosphatase and protein-tyrosine phosphatase 1 (PTPMT1, Q8WUK0); Cardiolipin synthase (CRLS1, Q9UJA2); Glycerol-3-phosphate acyltransferase

Genes in the diagram
GPAM

Metabolites
CDP-DG(i-24:0/a-25:0); Coenzyme A; Cytidine monophosphate; Cytidine triphosphate; Dihydroxyacetone phosphate; Glycerol 3-phosphate; Hydrogen Ion; NAD; NADH; PG(16:0/16:0); Phosphate; Pyrophosphate; Tetradecanoyl-CoA ; Undecanoyl-CoA; Water

References
PMID 16678169, PMID 21173190, PMID 22409430, PMID 18238778, PMID 16460752